1284663.3 (emmamglass/PATHGENN): Glutathione metabolism
Organism: Lactiplantibacillus plantarum ZJ316
5 reactions and 9 genes.
The model file names no subsystems; reactions are grouped by the subsystem or pathway that their identifiers have in BiGG, VMH, KEGG or MetaCyc, so a group may be only a fragment of its pathway.
Gene identifiers with a prefix, such as lre:Lreu_1291, appear to be sequence matches in KEGG and can belong to other species.

1. Cytosol Aminopeptidase, EC 3.4.11.1, 3.4.11.2, 3.4.11.23
   R-S-Cysteinylglycine + H2O <-> R-S-Alanine + Glycine  (cytosol)
   Genes: lre:Lreu_1291 or lpt:zj316_0983

2. L-cysteinylglycine dipeptidase, EC 3.4.11.1, 3.4.11.2, 3.4.11.23
   Cys-Gly + H2O <-> Glycine + L-Cysteine  (cytosol)
   Genes: lre:Lreu_1291 or lpt:zj316_0983

3. Gamma-Glutamylcysteine Synthetase, EC 6.3.2.2
   ATP + L-Glutamate + L-Cysteine -> gamma-Glutamylcysteine + ADP + Phosphate + H+  (cytosol)
   Genes: lpt:zj316_2312 or lpt:zj316_2301

4. GLUTATHIONE PEROXIDASE 6, EC 1.11.1.9
   H2O2 + 2 GSH -> 2 H2O + Oxidized glutathione  (cytosol)
   Genes: lpt:zj316_0423

5. Glutathione Reductase (Nadph), EC 1.6.4.2, 1.8.1.7
   NADPH + H+ + Oxidized glutathione <-> NADP + 2 GSH  (cytosol)
   Genes: lpt:zj316_1279 or lpt:zj316_3095 or lpt:zj316_0560 or lpt:zj316_1811

Genes: lpt:zj316_0423, lpt:zj316_2312, lpt:zj316_2301, lre:Lreu_1291, lpt:zj316_0983, lpt:zj316_1279, lpt:zj316_3095, lpt:zj316_0560, lpt:zj316_1811